One subsystem of AGORA2 Clostridium bolteae 90B7, a genome-scale metabolic model of Clostridium bolteae 90B7, version 2.01: 22 reactions and 22 genes.

1. S-Adenosyl-L-methionine:zymosterol C-methyltransferase
   S-Adenosyl-L-methionine + zymosterol <=> S-Adenosyl-L-homocysteine + Fecosterol + H+  (cytosol)
   Genes: WP_002569856.1 or HMPREF1096_RS28250

2. S-Adenosyl-L-methionine:bergaptol O-methyltransferase
   S-Adenosyl-L-methionine + Bergaptol <=> S-Adenosyl-L-homocysteine + Bergapten + H+  (cytosol)
   Genes: WP_002566671.1

3. S-Adenosyl-L-methionine: Cycloartenol Methyltransferase
   S-Adenosyl-L-methionine + Cycloartenol <=> 24-Methylenecycloartanol + S-Adenosyl-L-homocysteine + H+  (cytosol)
   Genes: HMPREF1096_RS28250 or WP_002569856.1

4. S-Adenosyl-L-methionine:5,7,4-trihydroxyflavone 4-O-methyltransferase
   S-Adenosyl-L-methionine + Apigenin <=> Acacetin + S-Adenosyl-L-homocysteine + H+  (cytosol)
   Genes: HMPREF1096_RS01860

5. UDP-glucose:1,2-diacyl-3-O-(alpha-D-glucopyranosyl)-sn-glycerol (1->2) glucosyltransferase
   1,2-Diacyl-3-O-(alpha-D-glucopyranosyl)-sn-glycerol + UDPglucose <=> 1,2-Diacyl-3-O-(alpha-D-glucopyranosyl(1->2)-O-alpha-D- glucopyranosyl)sn-glycerol + H+ + UDP  (cytosol)
   Genes: WP_002569047.1

6. Deoxylimonate A-ring-lactonohydrolase
   Deoxylimonate + H2O <=> Deoxylimononic acid D-ring-lactone + H+  (cytosol)
   Genes: HMPREF1096_RS21470 or WP_002568512.1

7. Gamma-Coniceine reductase
   gamma-Coniceine + NADPH <=> Coniine + NADP+  (cytosol)
   Genes: WP_002567473.1

8. hydroxycinnamoyl-CoA:anthocyanidin 3,5-diglucoside 5-O-glucoside-6-O-hydroxycinnamoyltransferase
   Caffeoyl-CoA + Pelargonidin 3,5-di-beta-D-glucoside <=> CoA + H+ + Pelargonidin 3-glucoside 5-caffeoylglucoside  (cytosol)
   Genes: HMPREF1096_RS00370

9. hydroxycinnamoyl-CoA:anthocyanidin 3,5-diglucoside 5-O-glucoside-6-O-hydroxycinnamoyltransferase
   Caffeoyl-CoA + Delphinidin 3,5-diglucoside <=> CoA + Delphinidin 3-glucoside 5-caffoyl-glucoside + H+  (cytosol)
   Genes: HMPREF1096_RS00370

10. hydroxycinnamoyl-CoA:anthocyanidin 3,5-diglucoside 5-O-glucoside-6-O-hydroxycinnamoyltransferase
   4-coumaroyl-CoA(4-) + Pelargonidin 3,5-di-beta-D-glucoside <=> Pelargonidin 3-O-beta-D-glucoside 5-O-(6-coumaroyl-beta-D-glucoside) + CoA  (cytosol)
   Genes: HMPREF1096_RS00370

11. hydroxycinnamoyl-CoA:anthocyanidin 3,5-diglucoside 5-O-glucoside-6-O-hydroxycinnamoyltransferase
   4-coumaroyl-CoA(4-) + Delphinidin 3,5-diglucoside <=> Delphinidin 3-O-beta-D-glucoside 5-O-(6-coumaroyl-beta-D-glucoside) + CoA  (cytosol)
   Genes: HMPREF1096_RS00370

12. hydroxycinnamoyl-CoA:anthocyanidin 3,5-diglucoside 5-O-glucoside-6-O-hydroxycinnamoyltransferase
   Caffeoyl-CoA + Cyanin <=> Cyanidin 3-glucoside 5-caffeoylglucoside + CoA + H+  (cytosol)
   Genes: HMPREF1096_RS00370

13. hydroxycinnamoyl-CoA:anthocyanidin 3,5-diglucoside 5-O-glucoside-6-O-hydroxycinnamoyltransferase
   4-coumaroyl-CoA(4-) + Cyanin <=> Cyanidin 3-O-beta-D-glucoside 5-O-(6-coumaroyl-beta-D-glucoside) + CoA  (cytosol)
   Genes: HMPREF1096_RS00370

14. 4-Methylumbelliferyl-acetate acylhydrolase
   4-Methylumbelliferyl acetate + H2O <=> Acetate + H+ + Hymecromone  (cytosol)
   Genes: WP_007036253.1

15. (R)-mandelate:NAD+ 2-oxidoreductase
   NAD+ + (R)-Mandelate <=> Benzoylformate + H+ + NADH  (cytosol)
   Genes: HMPREF1096_RS00390 or WP_002564361.1

16. UDPglucose:cis-p-coumarate beta-D-glucosyltransferase
   cis-p-Coumarate + UDPglucose <=> 4-O-beta-D-Glucosyl-cis-p-coumarate + H+ + UDP  (cytosol)
   Genes: HMPREF1096_RS12090

17. (R)-(+)-Citronellal:NAD+ Oxidoreductase
   H2O + NAD+ + (R)-(+)-Citronellal <=> Citronellate + 2 H+ + NADH  (cytosol)
   Genes: WP_002564361.1 or HMPREF1096_RS00390

18. (S)-(-)-Citronellal:NAD+ Oxidoreductase
   H2O + NAD+ + (S)-3,7-Dimethyloct-6-enal <=> Citronellate + 2 H+ + NADH  (cytosol)
   Genes: HMPREF1096_RS00390 or WP_002564361.1

19. thiomorpholine-3-carboxylate:NADP+ 5,6-oxidoreductase
   NADP+ + Thiomorpholine 3-carboxylate <=> 3,4-Dehydrothiomorpholine-3-carboxylate + H+ + NADPH  (cytosol)
   Genes: WP_002569395.1 or WP_002567125.1 or WP_002568453.1 or WP_002564453.1 or WP_002568725.1

20. thiomorpholine-3-carboxylate:NAD+ 5,6-oxidoreductase
   NAD+ + Thiomorpholine 3-carboxylate <=> 3,4-Dehydrothiomorpholine-3-carboxylate + H+ + NADH  (cytosol)
   Genes: WP_002569395.1 or WP_002567125.1 or WP_002568453.1 or WP_002564453.1 or WP_002568725.1

21. violaxanthin-neoxanthin isomerase (epoxide-opening)
   Violaxanthin <=> Neoxanthin  (cytosol)
   Genes: WP_002565414.1 or WP_002564333.1 or WP_002569861.1 or WP_038281479.1

22. violaxanthin-neoxanthin isomerase (epoxide-opening)
   9-cis-Neoxanthin <=> 9-cis-Violaxanthin  (cytosol)
   Genes: WP_002569861.1 or WP_038281479.1 or WP_002564333.1 or WP_002565414.1

Genes: WP_002569856.1, HMPREF1096_RS28250, WP_002566671.1, WP_002569047.1, HMPREF1096_RS21470, WP_002568512.1, WP_002567473.1, HMPREF1096_RS00370, WP_007036253.1, HMPREF1096_RS00390, WP_002564361.1, HMPREF1096_RS12090, HMPREF1096_RS01860, WP_002569395.1, WP_002567125.1, WP_002568453.1, WP_002564453.1, WP_002568725.1, WP_002565414.1, WP_002564333.1, WP_002569861.1, WP_038281479.1

Subsystem: Flavonoid, isoflavonoid, and polyphenol metabolism